One subsystem of SRR9275152.asm1 (Gibbons-Lab/2021_microbiome_course_data), a genome-scale metabolic model of an organism or community that the file does not name: 9 reactions and 11 genes.
The model file names no subsystems; reactions are grouped by the subsystem or pathway that their identifiers have in BiGG, VMH, KEGG or MetaCyc, so a group may be only a fragment of its pathway.

1. CHOLD3
   Choline + NADP+ => Betaine aldehyde + H+ + NADPH  (cytosol)
   Genes: k141_102_78 or k141_126_26

2. Betaine-aldehyde dehydrogenase, EC 1.2.1.8
   Betaine aldehyde + H2O + NAD+ => Glycine betaine + 2 H+ + NADH  (cytosol)
   Genes: k141_101_46

3. DABAAT, EC 2.6.1.76
   L-2,4-Diaminobutanoate + 2-Oxoglutarate + H+ => L-Aspartate 4-semialdehyde + L-Glutamate  (cytosol)
   Genes: k141_102_5

4. Glycine-cleavage complex, EC 1.4.4.2
   Glycine + H+ + Lipoylprotein S2X => S Aminomethyldihydrolipoylprotein CH6NS2X + CO2  (cytosol)
   Genes: k141_138_1 or (k141_138_1 and k141_88_9) or (k141_111_21 and k141_138_1 and k141_2_10)

5. 2-Oxobutanoate dehydrogenase, cytosolic
   2-Oxobutanoate + CoA + NAD+ => CO2 + NADH + Propanoyl-CoA  (cytosol)
   Genes: k141_111_21

6. SERDA
   L-Serine => 2-aminoprop-2-enoate + H2O + H+  (cytosol)
   Genes: k141_26_43

7. APDH
   2-aminoprop-2-enoate + H2O + H+ => Ammonium + Pyruvate  (cytosol)

8. Serine racemase, EC 5.1.1.10, 5.1.1.18
   L-Serine <=> D-Serine  (cytosol)
   Genes: k141_101_83

9. L-serine ammonia-lyase, EC 4.3.1.15, 4.3.1.17, 4.3.1.19
   L-Serine => H+ + Ammonia + Pyruvate  (cytosol)
   Genes: k141_5_48

Genes: k141_101_46, k141_102_78, k141_126_26, k141_102_5, k141_138_1, k141_88_9, k141_111_21, k141_2_10, k141_26_43, k141_101_83, k141_5_48

Subsystem: Glycine, serine and threonine metabolism